# Metabolic pathways - Dolichospermum compactum (part 4 of 6)
KEGG pathway dcm01100
Organism: Dolichospermum compactum (Prokaryotes > Bacteria > Cyanobacteriota > Dolichospermum)
Projected from a reference pathway through KEGG orthologs, so not all of it need apply to this organism.
Only part of this genome's gene assignments is listed here.

[Methionine biosynthesis, aspartate => homoserine => methionine (module M00017, partly present)]
6) From the product of step 3: L-Homoserine <=> O-Phospho-L-homoserine. Reaction R01771 (NIES806_41930), as in step 4 of module M00018.
7) O-Phospho-L-homoserine <=> L-Cystathionine. Reaction R13363.
8) L-Cystathionine <=> L-Homocysteine. Reaction R01286.
9) L-Homocysteine <=> L-Methionine. 5-Methyltetrahydrofolate + L-Homocysteine <=> Tetrahydrofolate + L-Methionine (R00946, EC 2.1.1.13). Catalysed by 5-methyltetrahydrofolate--homocysteine methyltransferase: NIES806_13710.

[Shikimate pathway, phosphoenolpyruvate + erythrose-4P => chorismate (module M00022, partly present)]
1) Phosphoenolpyruvate + D-Erythrose 4-phosphate <=> 2-Dehydro-3-deoxy-D-arabino-heptonate 7-phosphate. Phosphoenolpyruvate + D-Erythrose 4-phosphate + H2O <=> 2-Dehydro-3-deoxy-D-arabino-heptonate 7-phosphate + Orthophosphate (R01826, EC 2.5.1.54). Catalysed by 3-deoxy-7-phosphoheptulonate synthase: NIES806_09840; 3-deoxy-7-phosphoheptulonate synthase: NIES806_23810.
2) 2-Dehydro-3-deoxy-D-arabino-heptonate 7-phosphate <=> 3-Dehydroquinate. 2-Dehydro-3-deoxy-D-arabino-heptonate 7-phosphate <=> 3-Dehydroquinate + Orthophosphate (R03083, EC 4.2.3.4). Catalysed by 3-dehydroquinate synthase: NIES806_46720.
3) 3-Dehydroquinate <=> 3-Dehydroshikimate. 3-Dehydroquinate <=> 3-Dehydroshikimate + H2O (R03084, EC 4.2.1.10). Catalysed by 3-dehydroquinate dehydratase II: NIES806_03980.
4) 3-Dehydroshikimate <=> Shikimate. Reaction R02413.
5) Shikimate <=> Shikimate 3-phosphate. ATP + Shikimate <=> ADP + Shikimate 3-phosphate (R02412, EC 2.7.1.71). Catalysed by shikimate kinase: NIES806_24220.
6) Shikimate 3-phosphate <=> 5-O-(1-Carboxyvinyl)-3-phosphoshikimate. Phosphoenolpyruvate + Shikimate 3-phosphate <=> Orthophosphate + 5-O-(1-Carboxyvinyl)-3-phosphoshikimate (R03460, EC 2.5.1.19). Catalysed by 3-phosphoshikimate 1-carboxyvinyltransferase: NIES806_07770.
7) 5-O-(1-Carboxyvinyl)-3-phosphoshikimate <=> Chorismate. 5-O-(1-Carboxyvinyl)-3-phosphoshikimate <=> Chorismate + Orthophosphate (R01714, EC 4.2.3.5). Catalysed by chorismate synthase: NIES806_20910.

[Adenine ribonucleotide degradation, AMP => Urate (module M00958, partly present)]
1) AMP <=> IMP. Reaction R00181.
2) IMP <=> Inosine. IMP + H2O <=> Inosine + Orthophosphate (R01126, EC 3.1.3.5). Catalysed by 5'/3'-nucleotidase: NIES806_07720, NIES806_44480.
3) From the substrate of step 1: AMP <=> Adenosine. AMP + H2O <=> Adenosine + Orthophosphate (R00183, EC 3.1.3.5). Catalysed by 5'/3'-nucleotidase: NIES806_07720, NIES806_44480.
4) Adenosine <=> Inosine. Adenosine + H2O <=> Inosine + Ammonia (R01560, EC 3.5.4.4). Catalysed by adenosine deaminase: NIES806_07300; purine-nucleoside/S-methyl-5'-thioadenosine phosphorylase / adenosine deaminase: NIES806_04130.
5) Inosine <=> Hypoxanthine. Inosine + Orthophosphate <=> Hypoxanthine + alpha-D-Ribose 1-phosphate (R01863, EC 2.4.2.1). Catalysed by purine-nucleoside/S-methyl-5'-thioadenosine phosphorylase / adenosine deaminase: NIES806_04130.
6) Hypoxanthine <=> Xanthine. Hypoxanthine + NAD+ + H2O <=> Xanthine + NADH + H+ (R01768, EC 1.17.1.4). Catalysed by xanthine dehydrogenase YagR molybdenum-binding subunit: NIES806_05780; xanthine dehydrogenase YagS FAD-binding subunit: NIES806_05770.
7) Xanthine <=> Urate. Xanthine + NAD+ + H2O <=> Urate + NADH + H+ (R02103, EC 1.17.1.4). Catalysed by xanthine dehydrogenase YagR molybdenum-binding subunit: NIES806_05780; xanthine dehydrogenase YagS FAD-binding subunit: NIES806_05770.

[Thiamine biosynthesis, prokaryotes, AIR (+ DXP/tyrosine) => TMP/TPP (module M00127, partly present)]
1) Sulfur-carrier protein <=> Adenylyl-[sulfur-carrier protein]. Reaction R07459.
2) Adenylyl-[sulfur-carrier protein] <=> Thiocarboxy-[sulfur-carrier protein]. Reaction R07461.
3) New starting compound: L-Tyrosine <=> Iminoglycine. Reaction R10246.
4) 1-Deoxy-D-xylulose 5-phosphate + Iminoglycine + Thiocarboxy-[sulfur-carrier protein] <=> 2-[(2R,5Z)-2-Carboxy-4-methylthiazol-5(2H)-ylidene]ethyl phosphate. 1-Deoxy-D-xylulose 5-phosphate + Iminoglycine + Thiocarboxy-[sulfur-carrier protein] <=> 2-[(2R,5Z)-2-Carboxy-4-methylthiazol-5(2H)-ylidene]ethyl phosphate + Sulfur-carrier protein + 2 H2O (R10247, EC 2.8.1.10). Catalysed by thiazole synthase: NIES806_06400.
5) 2-[(2R,5Z)-2-Carboxy-4-methylthiazol-5(2H)-ylidene]ethyl phosphate <=> 2-(2-Carboxy-4-methylthiazol-5-yl)ethyl phosphate. Reaction R09977.
6) New starting compound: Aminoimidazole ribotide <=> 4-Amino-2-methyl-5-(phosphooxymethyl)pyrimidine. Aminoimidazole ribotide + S-Adenosyl-L-methionine <=> 4-Amino-2-methyl-5-(phosphooxymethyl)pyrimidine + 5'-Deoxyadenosine + L-Methionine + Formate + CO (R03472, EC 4.1.99.17). Catalysed by phosphomethylpyrimidine synthase: thiC (NIES806_32440).
7) 4-Amino-2-methyl-5-(phosphooxymethyl)pyrimidine <=> 4-Amino-5-hydroxymethyl-2-methylpyrimidine diphosphate. ATP + 4-Amino-2-methyl-5-(phosphooxymethyl)pyrimidine <=> ADP + 4-Amino-5-hydroxymethyl-2-methylpyrimidine diphosphate (R04509, EC 2.7.4.7). Catalysed by hydroxymethylpyrimidine/phosphomethylpyrimidine kinase: NIES806_46400.
8) 4-Amino-5-hydroxymethyl-2-methylpyrimidine diphosphate + 2-(2-Carboxy-4-methylthiazol-5-yl)ethyl phosphate <=> Thiamin monophosphate. 4-Amino-5-hydroxymethyl-2-methylpyrimidine diphosphate + 2-(2-Carboxy-4-methylthiazol-5-yl)ethyl phosphate <=> Thiamin monophosphate + Diphosphate + CO2 (R10712, EC 2.5.1.3). Catalysed by thiamine-phosphate pyrophosphorylase: NIES806_33940.
9) Thiamin monophosphate <=> Thiamin diphosphate. ATP + Thiamin monophosphate <=> ADP + Thiamin diphosphate (R00617, EC 2.7.4.16). Catalysed by thiamine-monophosphate kinase: NIES806_13300.

[Deoxyribonucleotide biosynthesis, ADP/GDP/CDP/UDP => dATP/dGTP/dCTP/dUTP (module M00053, partly present)]
1) ADP <=> dADP. Reaction R02017.
2) dADP <=> dATP. ATP + dADP <=> ADP + dATP (R01137, EC 2.7.4.6). Catalysed by nucleoside-diphosphate kinase: NIES806_26530.
3) New starting compound: GDP <=> dGDP. Reaction R02019.
4) dGDP <=> dGTP. ATP + dGDP <=> ADP + dGTP (R01857, EC 2.7.4.6). Catalysed by nucleoside-diphosphate kinase: NIES806_26530.
5) New starting compound: CDP <=> dCDP. Reaction R02024.
6) dCDP <=> dCTP. ATP + dCDP <=> ADP + dCTP (R02326, EC 2.7.4.6). Catalysed by nucleoside-diphosphate kinase: NIES806_26530.
7) New starting compound: UDP <=> dUDP. Reaction R02018.
8) dUDP <=> dUTP. ATP + dUDP <=> ADP + dUTP (R02331, EC 2.7.4.6). Catalysed by nucleoside-diphosphate kinase: NIES806_26530.

[Pantothenate biosynthesis, valine/L-aspartate => pantothenate (module M00119, partly present)]
1) L-Valine <=> 3-Methyl-2-oxobutanoic acid. Reaction R01214.
2) 3-Methyl-2-oxobutanoic acid <=> 2-Dehydropantoate. 5,10-Methylenetetrahydrofolate + 3-Methyl-2-oxobutanoic acid + H2O <=> Tetrahydrofolate + 2-Dehydropantoate (R01226, EC 2.1.2.11). Catalysed by 3-methyl-2-oxobutanoate hydroxymethyltransferase: NIES806_02590.
3) 2-Dehydropantoate <=> (R)-Pantoate. (R)-Pantoate + NADP+ <=> 2-Dehydropantoate + NADPH + H+ (R02472, EC 1.1.1.169). Catalysed by 2-dehydropantoate 2-reductase: NIES806_11250.
4) New starting compound: L-Aspartate <=> beta-Alanine. L-Aspartate <=> beta-Alanine + CO2 (R00489, EC 4.1.1.11). Catalysed by aspartate 1-decarboxylase: NIES806_25130.
5) (R)-Pantoate + beta-Alanine <=> Pantothenate. ATP + (R)-Pantoate + beta-Alanine <=> AMP + Diphosphate + Pantothenate (R02473, EC 6.3.2.1). Catalysed by pantoate ligase / CMP/dCMP kinase: NIES806_01710.

[Pyrimidine deoxyribonucleotide biosynthesis, UDP => dTTP (module M00938, partly present)]
1) UDP <=> dUDP. Reaction R02018.
2) dUDP <=> dUTP. Reaction R02331 (NIES806_26530), as in step 8 of module M00053.
3) dUTP <=> dUMP. Reaction R02100.
4) dUMP <=> dTMP. dUMP + 5,10-Methylenetetrahydrofolate <=> Dihydrofolate + dTMP (R02101, EC 2.1.1.45). Catalysed by thymidylate synthase: NIES806_19930.
5) dTMP <=> dTDP. ATP + dTMP <=> ADP + dTDP (R02094, EC 2.7.4.9). Catalysed by dTMP kinase: NIES806_20170.
6) dTDP <=> dTTP. ATP + dTDP <=> ADP + dTTP (R02093, EC 2.7.4.6). Catalysed by nucleoside-diphosphate kinase: NIES806_26530.

[Phenylalanine biosynthesis, chorismate => phenylpyruvate => phenylalanine (module M00024, partly present)]
1) Chorismate <=> Prephenate (R01715, EC 5.4.99.5). Catalysed by chorismate mutase: NIES806_36490.
2) Prephenate <=> Phenylpyruvate. Prephenate <=> Phenylpyruvate + H2O + CO2 (R01373, EC 4.2.1.51). Catalysed by prephenate dehydratase: NIES806_46210.
3) Phenylpyruvate <=> L-Phenylalanine. L-Phenylalanine + 2-Oxoglutarate <=> Phenylpyruvate + L-Glutamate (R00694, EC 2.6.1.1, 2.6.1.9). Catalysed by aspartate aminotransferase: NIES806_00970; histidinol-phosphate aminotransferase: NIES806_18490.

[Methionine degradation (module M00035, partly present)]
1) L-Methionine <=> S-Adenosyl-L-methionine. Orthophosphate + Diphosphate + S-Adenosyl-L-methionine <=> ATP + L-Methionine + H2O (R00177, EC 2.5.1.6). Catalysed by S-adenosylmethionine synthetase: NIES806_07320.
2) S-Adenosyl-L-methionine <=> S-Adenosyl-L-homocysteine. S-Adenosyl-L-methionine + DNA cytosine <=> S-Adenosyl-L-homocysteine + 5-Methylcytosine in DNA (R04858, EC 2.1.1.37). Catalysed by DNA (cytosine-5)-methyltransferase 1: NIES806_05070, NIES806_10650, NIES806_13780, NIES806_16870, ngoBI (NIES806_18510), NIES806_18690, NIES806_25820, NIES806_26660, NIES806_28270, NIES806_28310, NIES806_47610.
3) S-Adenosyl-L-homocysteine <=> L-Homocysteine. S-Adenosyl-L-homocysteine + H2O <=> Adenosine + L-Homocysteine (R00192, EC 3.13.2.1). Catalysed by adenosylhomocysteinase: NIES806_09570.
4) L-Serine + L-Homocysteine <=> L-Cystathionine. Reaction R01290.

[C1-unit interconversion, prokaryotes (module M00140, partly present)]
1) Tetrahydrofolate <=> 5,10-Methylenetetrahydrofolate. Reaction R00945 (NIES806_45400), as in step 6 of module M00532.
2) 5,10-Methylenetetrahydrofolate <=> 5,10-Methenyltetrahydrofolate. 5,10-Methylenetetrahydrofolate + NADP+ <=> 5,10-Methenyltetrahydrofolate + NADPH (R01220, EC 1.5.1.5). Catalysed by methylenetetrahydrofolate dehydrogenase (NADP+) / methenyltetrahydrofolate cyclohydrolase: NIES806_45510.
3) 5,10-Methenyltetrahydrofolate <=> 10-Formyltetrahydrofolate. 5,10-Methenyltetrahydrofolate + H2O <=> 10-Formyltetrahydrofolate + H+ (R01655, EC 3.5.4.9). Catalysed by methylenetetrahydrofolate dehydrogenase (NADP+) / methenyltetrahydrofolate cyclohydrolase: NIES806_45510.
4) 10-Formyltetrahydrofolate <=> Tetrahydrofolate. Reaction R00943.

[Assimilatory sulfate reduction, sulfate => H2S (module M00176, partly present)]
1) Sulfate <=> Adenylyl sulfate. ATP + Sulfate <=> Diphosphate + Adenylyl sulfate (R00529, EC 2.7.7.4). Catalysed by sulfate adenylyltransferase: NIES806_30330.
2) Adenylyl sulfate <=> 3'-Phosphoadenylyl sulfate. Reaction R00509.
3) 3'-Phosphoadenylyl sulfate <=> Sulfite. Thioredoxin + 3'-Phosphoadenylyl sulfate <=> Thioredoxin disulfide + Sulfite + Adenosine 3',5'-bisphosphate (R02021, EC 1.8.4.8). Catalysed by phosphoadenosine phosphosulfate reductase: NIES806_24030.
4) Sulfite <=> Hydrogen sulfide. Hydrogen sulfide + 6 Oxidized ferredoxin + 3 H2O <=> Sulfite + 6 Reduced ferredoxin + 6 H+ (R00859, EC 1.8.7.1). Catalysed by sulfite reductase (ferredoxin): NIES806_27970.

[Isoleucine biosynthesis, pyruvate => 2-oxobutanoate (module M00535, partly present)]
1) Pyruvate <=> (R)-2-Methylmalate. Reaction R07399.
2) (R)-2-Methylmalate <=> 2-Methylmaleate. (R)-2-Methylmalate <=> 2-Methylmaleate + H2O (R03896, EC 4.2.1.35). Catalysed by 3-isopropylmalate/(R)-2-methylmalate dehydratase large subunit: NIES806_37880; 3-isopropylmalate/(R)-2-methylmalate dehydratase small subunit: NIES806_37870.
3) 2-Methylmaleate <=> D-erythro-3-Methylmalate. 2-Methylmaleate + H2O <=> D-erythro-3-Methylmalate (R03898, EC 4.2.1.35). Catalysed by 3-isopropylmalate/(R)-2-methylmalate dehydratase large subunit: NIES806_37880; 3-isopropylmalate/(R)-2-methylmalate dehydratase small subunit: NIES806_37870.
4) D-erythro-3-Methylmalate <=> 2-Oxobutanoate. 2-Oxobutanoate + CO2 + NADH + H+ <=> D-erythro-3-Methylmalate + NAD+ (R00994, EC 1.1.1.85). Catalysed by 3-isopropylmalate dehydrogenase: NIES806_36010.

[Guanine ribonucleotide degradation, GMP => Urate (module M00959, partly present)]
1) GMP <=> Guanosine. GMP + H2O <=> Guanosine + Orthophosphate (R01227, EC 3.1.3.5). Catalysed by 5'/3'-nucleotidase: NIES806_07720, NIES806_44480.
2) Guanosine <=> Guanine. Guanosine + Orthophosphate <=> Guanine + alpha-D-Ribose 1-phosphate (R02147, EC 2.4.2.1). Catalysed by purine-nucleoside/S-methyl-5'-thioadenosine phosphorylase / adenosine deaminase: NIES806_04130.
3) Guanine <=> Xanthine. Reaction R01676.
4) Xanthine <=> Urate. Reaction R02103 (NIES806_05780, NIES806_05770), as in step 7 of module M00958.

[Thiamine salvage pathway, HMP/HET => TMP (module M00899, partly present)]
1) 5-(2-Hydroxyethyl)-4-methylthiazole <=> 4-Methyl-5-(2-phosphooxyethyl)thiazole. Reaction R04448.
2) New starting compound: 4-Amino-5-hydroxymethyl-2-methylpyrimidine <=> 4-Amino-2-methyl-5-(phosphooxymethyl)pyrimidine. ATP + 4-Amino-5-hydroxymethyl-2-methylpyrimidine <=> ADP + 4-Amino-2-methyl-5-(phosphooxymethyl)pyrimidine (R03471, EC 2.7.1.49). Catalysed by hydroxymethylpyrimidine/phosphomethylpyrimidine kinase: NIES806_46400.
3) 4-Amino-2-methyl-5-(phosphooxymethyl)pyrimidine <=> 4-Amino-5-hydroxymethyl-2-methylpyrimidine diphosphate. Reaction R04509 (NIES806_46400), as in step 7 of module M00127.
4) 4-Amino-5-hydroxymethyl-2-methylpyrimidine diphosphate + 4-Methyl-5-(2-phosphooxyethyl)thiazole <=> Thiamin monophosphate. 4-Amino-5-hydroxymethyl-2-methylpyrimidine diphosphate + 4-Methyl-5-(2-phosphooxyethyl)thiazole <=> Diphosphate + Thiamin monophosphate (R03223, EC 2.5.1.3). Catalysed by thiamine-phosphate pyrophosphorylase: NIES806_33940.

[Polyamine biosynthesis, arginine => agmatine => putrescine => spermidine (module M00133, partly present)]
1) L-Arginine <=> Agmatine. L-Arginine <=> Agmatine + CO2 (R00566, EC 4.1.1.19). Catalysed by arginine decarboxylase: NIES806_26540.
2) Agmatine <=> Putrescine. Agmatine + H2O <=> Putrescine + Urea (R01157, EC 3.5.3.11). Catalysed by agmatinase: NIES806_19670.
3) New starting compound: S-Adenosyl-L-methionine <=> S-Adenosylmethioninamine. Reaction R00178.
4) S-Adenosylmethioninamine + Putrescine <=> Spermidine. Reaction R01920.

[Triacylglycerol biosynthesis (module M00089, partly present)]
1) sn-Glycerol 3-phosphate <=> 1-Acyl-sn-glycerol 3-phosphate. Reaction R00851.
2) 1-Acyl-sn-glycerol 3-phosphate <=> Phosphatidate. Phosphatidate + CoA <=> 1-Acyl-sn-glycerol 3-phosphate + Acyl-CoA (R02241, EC 2.3.1.51). Catalysed by 1-acyl-sn-glycerol-3-phosphate acyltransferase: NIES806_25840.
3) Phosphatidate <=> 1,2-Diacyl-sn-glycerol. Reaction R02239.
4) 1,2-Diacyl-sn-glycerol <=> Triacylglycerol. Triacylglycerol + CoA <=> 1,2-Diacyl-sn-glycerol + Acyl-CoA (R02251, EC 2.3.1.20). Catalysed by diacylglycerol/phytol O-acyltransferase: NIES806_35900.

[GDP-DDmanHep biosynthesis, sedoheptulose-7P => GDP-DDmanHep (module M01028, partly present)]
1) Sedoheptulose 7-phosphate <=> D-glycero-alpha-D-manno-Heptose 7-phosphate (R09769, EC 5.3.1.28). Catalysed by D-sedoheptulose 7-phosphate isomerase: NIES806_21230.
2) D-glycero-alpha-D-manno-Heptose 7-phosphate <=> D-glycero-alpha-D-manno-Heptose 1,7-bisphosphate. Reaction R09770.
3) D-glycero-alpha-D-manno-Heptose 1,7-bisphosphate <=> D-glycero-alpha-D-manno-Heptose 1-phosphate. D-glycero-alpha-D-manno-Heptose 1,7-bisphosphate + H2O <=> D-glycero-alpha-D-manno-Heptose 1-phosphate + Orthophosphate (R09771, EC 3.1.3.83). Catalysed by D-glycero-D-manno-heptose 1,7-bisphosphate phosphatase: NIES806_21300.
4) D-glycero-alpha-D-manno-Heptose 1-phosphate <=> GDP-D-glycero-alpha-D-manno-heptose. Reaction R09772.

[UDP-GalNAcA biosynthesis, UDP-GlcNAc => UDP-GalNAcA (module M01036, partly present)]
1) UDP-N-acetyl-alpha-D-glucosamine <=> UDP-N-acetyl-2-amino-2-deoxy-D-glucuronate. UDP-N-acetyl-alpha-D-glucosamine + 2 NAD+ + H2O <=> UDP-N-acetyl-2-amino-2-deoxy-D-glucuronate + 2 NADH + 2 H+ (R00421, EC 1.1.1.136). Catalysed by UDP-N-acetyl-D-glucosamine/UDP-N-acetyl-D-galactosamine dehydrogenase: NIES806_29750.
2) UDP-N-acetyl-2-amino-2-deoxy-D-glucuronate <=> UDP-N-acetyl-D-galactosaminuronic acid. Reaction R08706.
3) From the substrate of step 1: UDP-N-acetyl-alpha-D-glucosamine <=> UDP-N-acetyl-D-galactosamine. Reaction R00418.
4) UDP-N-acetyl-D-galactosamine <=> UDP-N-acetyl-D-galactosaminuronic acid. UDP-N-acetyl-D-galactosamine + 2 NAD+ + H2O <=> UDP-N-acetyl-D-galactosaminuronic acid + 2 NADH + 2 H+ (R06894, EC 1.1.1.-). Catalysed by UDP-N-acetyl-D-glucosamine/UDP-N-acetyl-D-galactosamine dehydrogenase: NIES806_29750.

[Further reactions]
- 3-Oxopropanoate <=> 3-Hydroxypropanoate. 3-Hydroxypropanoate + NADP+ <=> 3-Oxopropanoate + NADPH + H+ (R09289, EC 1.1.1.-). Catalysed by 3-hydroxy acid dehydrogenase / malonic semialdehyde reductase: NIES806_02090.
- trans,trans-Farnesyl diphosphate <=> Presqualene diphosphate. 2 trans,trans-Farnesyl diphosphate <=> Diphosphate + Presqualene diphosphate (R00702, EC 2.5.1.21). Catalysed by farnesyl-diphosphate farnesyltransferase: NIES806_47200.
- Presqualene diphosphate <=> Squalene. Presqualene diphosphate + NADPH + H+ <=> Diphosphate + Squalene + NADP+ (R02872, EC 2.5.1.21). Catalysed by farnesyl-diphosphate farnesyltransferase: NIES806_47200.
- 2-Hydroxymuconate <=> gamma-Oxalocrotonate (R03966, EC 5.3.2.6). Catalysed by 4-oxalocrotonate tautomerase: NIES806_12010.
- 4-Hydroxy-2-oxopentanoate <=> Pyruvate + Acetaldehyde. Acetaldehyde + Pyruvate <=> 4-Hydroxy-2-oxopentanoate (R00750, EC 4.1.3.39). Catalysed by 4-hydroxy 2-oxovalerate aldolase: NIES806_41060.
- 2-Hydroxy-5-methyl-cis,cis-muconate <=> 2-Oxo-5-methyl-cis-muconate (R05389, EC 5.3.2.6). Catalysed by 4-oxalocrotonate tautomerase: NIES806_12010.
- 2-Oxoglutarate + Acetyl-CoA <=> (R)-2-Hydroxybutane-1,2,4-tricarboxylate. Acetyl-CoA + H2O + 2-Oxoglutarate <=> (R)-2-Hydroxybutane-1,2,4-tricarboxylate + CoA (R00271, EC 2.3.3.14). Catalysed by homocitrate synthase NifV: NIES806_12870.
- 2-Oxoglutarate <=> L-Glutamate. L-Glutamate + NADP+ + H2O <=> 2-Oxoglutarate + Ammonia + NADPH + H+ (R00248, EC 1.4.1.3). Catalysed by glutamate dehydrogenase (NAD(P)+): NIES806_22550.
- 5'-Methylthioadenosine <=> S-Methyl-5-thio-D-ribose 1-phosphate. 5'-Methylthioadenosine + Orthophosphate <=> Adenine + S-Methyl-5-thio-D-ribose 1-phosphate (R01402, EC 2.4.2.28). Catalysed by 5'-methylthioadenosine phosphorylase: NIES806_30310; purine-nucleoside/S-methyl-5'-thioadenosine phosphorylase / adenosine deaminase: NIES806_04130.
- S-Methyl-5-thio-D-ribose 1-phosphate <=> S-Methyl-5-thio-D-ribulose 1-phosphate (R04420, EC 5.3.1.23). Catalysed by methylthioribose-1-phosphate isomerase: mtnA (NIES806_00230).
- trans-Anhydromevalonate 5-phosphate <=> Isopentenyl phosphate. trans-Anhydromevalonate 5-phosphate <=> Isopentenyl phosphate + CO2 (R12895, EC 4.1.1.126). Catalysed by flavin prenyltransferase: NIES806_24250.
- Dolichyl phosphate D-mannose + [Protein]-L-serine <=> (Man)1 (Ser/Thr)1. Dolichyl phosphate D-mannose + [Protein]-L-serine <=> Dolichyl phosphate + G13027 (R07620, EC 2.4.1.109). Catalysed by dolichyl-phosphate-mannose-protein mannosyltransferase: NIES806_31750.
- 5-Oxopentanoate <=> Glutarate. 5-Oxopentanoate + NAD+ + H2O <=> Glutarate + NADH + H+ (R02401, EC 1.2.1.20). Catalysed by succinate-semialdehyde dehydrogenase / glutarate-semialdehyde dehydrogenase: NIES806_00940.
- (S)-2-Hydroxyglutarate <=> 2-Oxoglutarate. (S)-2-Hydroxyglutarate + Quinone <=> 2-Oxoglutarate + Hydroquinone (R12217, EC 1.1.5.13). Catalysed by (S)-2-hydroxyglutarate dehydrogenase: NIES806_09480.
- UDP-N-acetyl-alpha-D-glucosamine <=> UDP-3-O-(3-hydroxytetradecanoyl)-N-acetylglucosamine. (3R)-3-Hydroxytetradecanoyl-[acyl-carrier protein] + UDP-N-acetyl-alpha-D-glucosamine <=> Acyl-carrier protein + UDP-3-O-(3-hydroxytetradecanoyl)-N-acetylglucosamine (R04567, EC 2.3.1.129). Catalysed by UDP-N-acetylglucosamine acyltransferase: NIES806_13760.
- UDP-3-O-(3-hydroxytetradecanoyl)-N-acetylglucosamine <=> UDP-3-O-(3-hydroxytetradecanoyl)-D-glucosamine. UDP-3-O-(3-hydroxytetradecanoyl)-N-acetylglucosamine + H2O <=> UDP-3-O-(3-hydroxytetradecanoyl)-D-glucosamine + Acetate (R04587, EC 3.5.1.108). Catalysed by UDP-3-O-[3-hydroxymyristoyl] N-acetylglucosamine deacetylase: NIES806_13740.
- UDP-3-O-(3-hydroxytetradecanoyl)-D-glucosamine <=> UDP-2,3-bis(3-hydroxytetradecanoyl)glucosamine. UDP-3-O-(3-hydroxytetradecanoyl)-D-glucosamine + (3R)-3-Hydroxytetradecanoyl-[acyl-carrier protein] <=> UDP-2,3-bis(3-hydroxytetradecanoyl)glucosamine + Acyl-carrier protein (R04550, EC 2.3.1.191). Catalysed by UDP-3-O-[3-hydroxymyristoyl] glucosamine N-acyltransferase: NIES806_38060.
- UDP-2,3-bis(3-hydroxytetradecanoyl)glucosamine + Lipid X <=> Lipid A disaccharide. UDP-2,3-bis(3-hydroxytetradecanoyl)glucosamine + Lipid X <=> UDP + Lipid A disaccharide (R04606, EC 2.4.1.182). Catalysed by lipid-A-disaccharide synthase: NIES806_13770.
- Chorismate <=> 4-Hydroxybenzoate. 4-Hydroxybenzoate + Pyruvate <=> Chorismate (R01302, EC 4.1.3.40). Catalysed by chorismate lyase: NIES806_37610.
- 4-Hydroxybenzoate + all-trans-Polyprenyl diphosphate <=> 4-Hydroxy-3-polyprenylbenzoate. all-trans-Polyprenyl diphosphate + 4-Hydroxybenzoate <=> 4-Hydroxy-3-polyprenylbenzoate + Diphosphate (R05000, EC 2.5.1.39). Catalysed by 4-hydroxybenzoate polyprenyltransferase: NIES806_01820.
- 4-Hydroxy-3-polyprenylbenzoate <=> 2-Polyprenylphenol. 2-Polyprenylphenol + CO2 <=> 4-Hydroxy-3-polyprenylbenzoate (R04985, EC 4.1.1.98). Catalysed by 4-hydroxy-3-polyprenylbenzoate decarboxylase: NIES806_14890; flavin prenyltransferase: NIES806_24250.
- Xylitol <=> D-Xylulose. Xylitol + NAD+ <=> D-Xylulose + NADH + H+ (R01896, EC 1.1.1.14). Catalysed by L-iditol 2-dehydrogenase: NIES806_27730, NIES806_37590.
- N-Succinyl-2-L-amino-6-oxoheptanedioate <=> N-Succinyl-LL-2,6-diaminoheptanedioate. N-Succinyl-LL-2,6-diaminoheptanedioate + 2-Oxoglutarate <=> N-Succinyl-2-L-amino-6-oxoheptanedioate + L-Glutamate (R04475, EC 2.6.1.17). Catalysed by acetylornithine/N-succinyldiaminopimelate aminotransferase: NIES806_25970.
- Coproporphyrin III <=> Fe-coproporphyrin III. Fe-coproporphyrin III + 2 H+ <=> Coproporphyrin III + Fe2+ (R11329, EC 4.99.1.9). Catalysed by protoporphyrin/coproporphyrin ferrochelatase: NIES806_21920, NIES806_36810.
- Oxaloacetate + Propanoyl-CoA <=> 2-Methylcitrate. 2-Methylcitrate + CoA <=> Propanoyl-CoA + Oxaloacetate + H2O (R00931, EC 2.3.3.5). Catalysed by 2-methylcitrate synthase: NIES806_42220.
- (Z)-But-2-ene-1,2,3-tricarboxylate <=> (2S,3R)-3-Hydroxybutane-1,2,3-tricarboxylate. (2S,3R)-3-Hydroxybutane-1,2,3-tricarboxylate <=> (Z)-But-2-ene-1,2,3-tricarboxylate + H2O (R04425, EC 4.2.1.99). Catalysed by aconitate hydratase 2 / 2-methylisocitrate dehydratase: NIES806_06660.
- Oxaloacetate <=> L-Aspartate. L-Aspartate + 2-Oxoglutarate <=> Oxaloacetate + L-Glutamate (R00355, EC 2.6.1.1). Catalysed by aspartate aminotransferase: NIES806_00970.
- Indoleglycerol phosphate <=> Indole. Indoleglycerol phosphate <=> Indole + D-Glyceraldehyde 3-phosphate (R02340, EC 4.2.1.20). Catalysed by tryptophan synthase alpha chain: NIES806_05500; tryptophan synthase beta chain: NIES806_06230.
- Nitrogen <=> Ammonia. 16 ATP + Nitrogen + 8 Reduced ferredoxin + 8 H+ + 16 H2O <=> 16 Orthophosphate + 16 ADP + 8 Oxidized ferredoxin + 2 Ammonia + Hydrogen (R05185, EC 1.18.6.1). Catalysed by nitrogenase molybdenum-iron protein alpha chain: NIES806_12690; nitrogenase molybdenum-iron protein beta chain: NIES806_12190.
- Acetate <=> Acetyl phosphate. ATP + Acetate <=> ADP + Acetyl phosphate (R00315, EC 2.7.2.1). Catalysed by acetate kinase: NIES806_15950.
- Acetate <=> Acetyl-CoA. ATP + Acetate + CoA <=> AMP + Diphosphate + Acetyl-CoA (R00235, EC 6.2.1.1). Catalysed by acetyl-CoA synthetase: NIES806_06570.
- 5,10-Methylenetetrahydrofolate <=> 5-Methyltetrahydrofolate. 5-Methyltetrahydrofolate + NAD+ <=> 5,10-Methylenetetrahydrofolate + NADH + H+ (R07168, EC 1.5.1.54). Catalysed by methylenetetrahydrofolate reductase (NADH): NIES806_41580.
- 3-Amino-2-oxopropyl phosphate <=> Pyridoxine phosphate. 3-Amino-2-oxopropyl phosphate + 1-Deoxy-D-xylulose 5-phosphate <=> Pyridoxine phosphate + Orthophosphate + 2 H2O (R05838, EC 2.6.99.2). Catalysed by pyridoxine 5-phosphate synthase: NIES806_45430.
- Pyridoxine phosphate <=> Pyridoxal phosphate. Pyridoxine phosphate + Oxygen <=> Hydrogen peroxide + Pyridoxal phosphate (R00278, EC 1.4.3.5). Catalysed by pyridoxamine 5'-phosphate oxidase: NIES806_06840, NIES806_26590.
- 2-Dehydro-3-deoxy-6-phospho-D-gluconate <=> D-Glyceraldehyde 3-phosphate + Pyruvate (R05605, EC 4.1.2.14). Catalysed by 2-dehydro-3-deoxyphosphogluconate aldolase / (4S)-4-hydroxy-2-oxoglutarate aldolase: NIES806_25180.
- Thiamin monophosphate <=> Thiamine. Thiamin monophosphate + H2O <=> Thiamine + Orthophosphate (R02135, EC 3.1.3.1, 3.1.3.100). Catalysed by alkaline phosphatase: NIES806_18060; ribosome biogenesis GTPase / thiamine phosphate phosphatase: NIES806_19980.
- 2-trans,6-trans-Farnesal <=> Farnesoic acid. 2-trans,6-trans-Farnesal + NAD+ + H2O <=> Farnesoic acid + NADH + H+ (R08146, EC 1.2.1.3). Catalysed by aldehyde dehydrogenase (NAD+): NIES806_13680.
- 5-Amino-6-(1-D-ribitylamino)uracil <=> 5-Amino-5-(4-hydroxybenzyl)-6-(D-ribitylimino)-5,6-dihydrouracil. 5-Amino-6-(1-D-ribitylamino)uracil + L-Tyrosine + S-Adenosyl-L-methionine <=> 5-Amino-5-(4-hydroxybenzyl)-6-(D-ribitylimino)-5,6-dihydrouracil + Iminoglycine + L-Methionine + 5'-Deoxyadenosine (R12161, EC 2.5.1.147). Catalysed by 5-amino-6-(D-ribitylamino)uracil---L-tyrosine 4-hydroxyphenyl transferase: NIES806_20470.
- 5-Amino-5-(4-hydroxybenzyl)-6-(D-ribitylimino)-5,6-dihydrouracil <=> 7,8-Didemethyl-8-hydroxy-5-deazariboflavin. 5-Amino-5-(4-hydroxybenzyl)-6-(D-ribitylimino)-5,6-dihydrouracil + S-Adenosyl-L-methionine <=> 7,8-Didemethyl-8-hydroxy-5-deazariboflavin + Ammonia + L-Methionine + 5'-Deoxyadenosine (R12162, EC 4.3.1.32). Catalysed by 7,8-didemethyl-8-hydroxy-5-deazariboflavin synthase: NIES806_14770.
- 7,8-Diaminononanoate <=> Dethiobiotin. ATP + 7,8-Diaminononanoate + CO2 <=> ADP + Orthophosphate + Dethiobiotin (R03182, EC 6.3.3.3). Catalysed by dethiobiotin synthetase: NIES806_22440.
- L-Threonine <=> 2-Oxobutanoate. L-Threonine <=> 2-Oxobutanoate + Ammonia (R00996, EC 4.3.1.19). Catalysed by threonine dehydratase: NIES806_34730.
- 7,8-Dihydroneopterin 3'-triphosphate <=> 6-Pyruvoyltetrahydropterin. 7,8-Dihydroneopterin 3'-triphosphate <=> 6-Pyruvoyltetrahydropterin + Triphosphate (R04286, EC 4.2.3.12). Catalysed by 6-pyruvoyltetrahydropterin/6-carboxytetrahydropterin synthase: NIES806_02340, NIES806_08900.
- (2R)-O-Phospho-3-sulfolactate <=> (2R)-3-Sulfolactate. (2R)-O-Phospho-3-sulfolactate + H2O <=> (2R)-3-Sulfolactate + Orthophosphate (R05789, EC 3.1.3.71). Catalysed by 2-phosphosulfolactate phosphatase: NIES806_09120.
- Sedoheptulose 7-phosphate <=> D-glycero-beta-D-manno-Heptose 7-phosphate (R05645, EC 5.3.1.28). Catalysed by D-sedoheptulose 7-phosphate isomerase: NIES806_21230.
- D-glycero-beta-D-manno-Heptose 1,7-bisphosphate <=> D-glycero-beta-D-manno-Heptose 1-phosphate. D-glycero-beta-D-manno-Heptose 1,7-bisphosphate + H2O <=> D-glycero-beta-D-manno-Heptose 1-phosphate + Orthophosphate (R05647, EC 3.1.3.82). Catalysed by D-glycero-D-manno-heptose 1,7-bisphosphate phosphatase: NIES806_21300.
- L-Tyrosine <=> 3-(4-Hydroxyphenyl)pyruvate. L-Tyrosine + 2-Oxoglutarate <=> 3-(4-Hydroxyphenyl)pyruvate + L-Glutamate (R00734, EC 2.6.1.1, 2.6.1.9). Catalysed by aspartate aminotransferase: NIES806_00970; histidinol-phosphate aminotransferase: NIES806_18490.
- 3-(4-Hydroxyphenyl)pyruvate <=> Homogentisate. 3-(4-Hydroxyphenyl)pyruvate + Oxygen <=> Homogentisate + CO2 (R02521, EC 1.13.11.27). Catalysed by 4-hydroxyphenylpyruvate dioxygenase: NIES806_31210.
- L-Serine <=> Pyruvate. L-Serine <=> Pyruvate + Ammonia (R00220, EC 4.3.1.19). Catalysed by threonine dehydratase: NIES806_34730.
- 3-Aminopropanal <=> beta-Alanine. 3-Aminopropanal + NAD+ + H2O <=> beta-Alanine + NADH + H+ (R00904, EC 1.2.1.3). Catalysed by aldehyde dehydrogenase (NAD+): NIES806_13680.
- D-Glucose 1-phosphate <=> CDP-glucose. CTP + D-Glucose 1-phosphate <=> Diphosphate + CDP-glucose (R00956, EC 2.7.7.33). Catalysed by glucose-1-phosphate cytidylyltransferase: NIES806_09490.
- CDP-3,6-dideoxy-D-glucose <=> CDP-3,6-dideoxy-D-mannose (R04266, EC 5.1.3.10). Catalysed by CDP-paratose 2-epimerase: NIES806_05910, NIES806_05950.
- L-Histidine <=> Hercynine. L-Histidine + 3 S-Adenosyl-L-methionine + H+ <=> Hercynine + 3 S-Adenosyl-L-homocysteine (R01169, EC 2.1.1.44). Catalysed by L-histidine Nalpha-methyltransferase: NIES806_38680.
- Decaprenol phosphate + UDP-N-acetyl-D-glucosamine <=> GlcNAc-pyrophosphoryldecaprenol. UDP-N-acetyl-D-glucosamine + Decaprenol phosphate <=> UMP + GlcNAc-pyrophosphoryldecaprenol (R12075, EC 2.7.8.35). Catalysed by UDP-GlcNAc:undecaprenyl-phosphate/decaprenyl-phosphate GlcNAc-1-phosphate transferase: NIES806_02890.
- 1D-myo-Inositol 3-phosphate <=> myo-Inositol. 1D-myo-Inositol 3-phosphate + H2O <=> myo-Inositol + Orthophosphate (R01187, EC 3.1.3.25). Catalysed by myo-inositol-1(or 4)-monophosphatase: NIES806_06350, NIES806_22160.
- N4-Acetylaminobutanal <=> 4-Acetamidobutanoate. N4-Acetylaminobutanal + NAD+ + H2O <=> 4-Acetamidobutanoate + NADH + H+ (R05050, EC 1.2.1.3). Catalysed by aldehyde dehydrogenase (NAD+): NIES806_13680.
- L-Tyrosine <=> 3,4-Dihydroxy-L-phenylalanine. L-Tyrosine + Oxygen <=> 3,4-Dihydroxy-L-phenylalanine + H2O (R00731, EC 1.14.18.1). Catalysed by tyrosinase: NIES806_45180.
- UDP-alpha-D-galactose <=> UDP-glucose. UDP-glucose <=> UDP-alpha-D-galactose (R00291, EC 5.1.3.2). Catalysed by UDP-glucose 4-epimerase: NIES806_09900, NIES806_21330, NIES806_40510.
- 2,5-Dioxopentanoate <=> 2-Oxoglutarate. 2,5-Dioxopentanoate + NADP+ + H2O <=> 2-Oxoglutarate + NADPH + H+ (R00264, EC 1.2.1.3). Catalysed by aldehyde dehydrogenase (NAD+): NIES806_13680.
- (S)-1-Pyrroline-5-carboxylate <=> L-Proline. L-Proline + NAD+ <=> (S)-1-Pyrroline-5-carboxylate + NADH + H+ (R01248, EC 1.5.1.2). Catalysed by pyrroline-5-carboxylate reductase: NIES806_36150.
- 1,6-Anhydro-N-acetyl-beta-muramate <=> N-Acetylmuramic acid 6-phosphate. ATP + 1,6-Anhydro-N-acetyl-beta-muramate + H2O <=> ADP + N-Acetylmuramic acid 6-phosphate (R12755, EC 2.7.1.170). Catalysed by anhydro-N-acetylmuramic acid kinase: NIES806_35820.
- dTDP-4-oxo-6-deoxy-D-glucose <=> dTDP-4-amino-4,6-dideoxy-D-galactose. dTDP-4-amino-4,6-dideoxy-D-galactose + 2-Oxoglutarate <=> dTDP-4-oxo-6-deoxy-D-glucose + L-Glutamate (R04438, EC 2.6.1.59). Catalysed by dTDP-4-amino-4,6-dideoxygalactose transaminase: NIES806_17040.
- 3-Phospho-D-glycerate <=> 3-Phosphonooxypyruvate. 3-Phospho-D-glycerate + NAD+ <=> 3-Phosphonooxypyruvate + NADH + H+ (R01513, EC 1.1.1.95). Catalysed by D-3-phosphoglycerate dehydrogenase / 2-oxoglutarate reductase: NIES806_19650.
- Succinate semialdehyde <=> Succinate. Succinate semialdehyde + NAD+ + H2O <=> Succinate + NADH + H+ (R00713, EC 1.2.1.16). Catalysed by succinate-semialdehyde dehydrogenase / glutarate-semialdehyde dehydrogenase: NIES806_00940.
- Succinate semialdehyde <=> Succinate. Succinate semialdehyde + NADP+ + H2O <=> Succinate + NADPH + H+ (R00714, EC 1.2.1.16, 1.2.1.79). Catalysed by succinate-semialdehyde dehydrogenase / glutarate-semialdehyde dehydrogenase: NIES806_00940.
